Nitrogen metabolism in Escherichia coli TT12B
Subsystem of AGORA2 Escherichia coli TT12B, a genome-scale metabolic model of Escherichia coli TT12B, version 2.01. It holds 6 reactions and 3 genes.

reaction | equation | compartment | EC | gene rule | PMID
CBMTHL: carbamate hydro-lyase | Cyanate + Water -> Carbamate | cytosol | 4.2.1.104 | BC50_RS21610 | -
CBMTHL2: carbamate hydro-lyase | Carbamate + 2 proton <-> Carbon dioxide + Ammonium | cytosol | 4.2.1.104 | BC50_RS21610 | -
CYNTCNL: Cyanate C-N-lyase | Cyanate + proton + Bicarbonate <-> Carbamate + Carbon dioxide | cytosol | - | BC50_RS21610 | -
NODOx: nitric oxide dioxygenase | Nicotinamide adenine dinucleotide - reduced + 2 Nitric oxide + 2 O2 -> proton + Nicotinamide adenine dinucleotide + 2 Nitrate | cytosol | 1.14.12.17 | 1005555.3.3446_88.peg | -
NODOy: nitric oxide dioxygenase | Nicotinamide adenine dinucleotide phosphate - reduced + 2 Nitric oxide + 2 O2 -> proton + Nicotinamide adenine dinucleotide phosphate + 2 Nitrate | cytosol | 1.14.12.17 | 1005555.3.3446_88.peg | -
UGLYCH: Ureidoglycolate hydrolase | Water + 2 proton + (-)-Ureidoglycolate -> Carbon dioxide + glyoxylate + 2 Ammonium | cytosol | 3.5.3.19 | BC50_RS20755 | -